Nicotinate and nicotinamide metabolism in Yersinia pestis CO92
Subsystem of Path2Models BMID000000141394, a genome-scale metabolic model of Yersinia pestis CO92. It holds 19 reactions and 15 genes.
The model assigns no subsystems; reactions are grouped by the KEGG pathway of their KEGG reaction, so a group may be only a fragment of its pathway. Arrows are two-way because the pipeline did not curate directions.

- H(+) + hydrogen peroxide + Iminoaspartate ⇌ dioxygen + L-aspartate(1-) in the intracellular. L-aspartate:oxygen oxidoreductase (EC 1.4.3.16), encoded by nadB.
- H(+) + H(+) + Iminoaspartate + NADPH ⇌ L-aspartate(1-) + NADP(+) in the intracellular. L-aspartate:NADP+ oxidoreductase (deaminating) (EC 1.4.1.21), encoded by nadB.
- H(+) + H(+) + NADH(2-) + Iminoaspartate ⇌ L-aspartate(1-) + NAD(+) in the intracellular. L-aspartate:NAD+ oxidoreductase (deaminating) (EC 1.4.1.21), encoded by nadB.
- H2O + ATP + deamido-NAD(2-) + L-glutamine zwitterion ⇌ H(+) + diphosphate(3-) + AMP + NAD(+) + L-glutamate in the intracellular. Deamido-NAD+:L-glutamine amido-ligase (AMP-forming) (EC 6.3.1.5, 6.3.5.1), encoded by YPO_RS15525.
- H2O + NAD(+) ⇌ 2 H(+) + AMP + beta-nicotinamide D-ribonucleotide in the intracellular. NAD+ phosphohydrolase (EC 3.6.1.22, 3.6.1.9, 6.5.1.2), encoded by nudC.
- H(+) + ATP + beta-nicotinamide D-ribonucleotide ⇌ diphosphate(3-) + NAD(+) in the intracellular. ATP:nicotinamide-nucleotide adenylyltransferase (EC 2.7.7.1, 2.7.7.18), encoded by nadD.
- H(+) + NADP(+) + ADP ⇌ ATP + NAD(+) in the intracellular. ATP:NAD+ 2'-phosphotransferase (EC 2.7.1.23), encoded by nadK or pntB or pntA or sthA.
- NADPH + NAD(+) ⇌ NADH(2-) + NADP(+) in the intracellular. NADPH:NAD+ oxidoreductase (EC 1.6.1.1, 1.6.1.2), encoded by sthA or pntB or pntA or nadK.
- H(+) + diphosphate(3-) + AMP + NAD(+) ⇌ NH4(+) + ATP + deamido-NAD(2-) in the intracellular. deamido-NAD+:ammonia ligase (AMP-forming) (EC 6.3.1.5, 6.3.5.1), encoded by YPO_RS15525.
- H2O + deamido-NAD(2-) ⇌ 2 H(+) + AMP + nicotinate beta-D-ribonucleotide in the intracellular. Deamino-NAD+ nucleotidohydrolase (EC 3.6.1.22, 3.6.1.9), encoded by nudC.
- 2 H(+) + 5-phosphoribosyl diphosphate + quinolinate(2-) ⇌ diphosphate(3-) + CO(2) + nicotinate beta-D-ribonucleotide in the intracellular. Nicotinate-nucleotide:pyrophosphate phosphoribosyltransferase (carboxylating) (EC 2.4.2.19), encoded by nadC.
- nicotinate beta-D-ribonucleotide + H2O ⇌ beta-D-ribosylnicotinate + phosphate in the intracellular. Nicotinate D-ribonucleotide phosphohydrolase (EC 3.1.3.5), encoded by yfbR or surE.
- H(+) + nicotinate + alpha-D-ribose 1-phosphate(2-) ⇌ beta-D-ribosylnicotinate + phosphate in the intracellular. Nicotinate D-ribonucleoside:orthophosphate ribosyltransferase (EC 2.4.2.1), encoded by deoD.
- H(+) + nicotinate beta-D-ribonucleotide + ATP ⇌ diphosphate(3-) + deamido-NAD(2-) in the intracellular. ATP:nicotinamide-nucleotide adenylyltransferase (EC 2.7.7.1, 2.7.7.18), encoded by nadD.
- H(+) + nicotinate + 5-phosphoribosyl diphosphate ⇌ diphosphate(3-) + nicotinate beta-D-ribonucleotide in the intracellular. Nicotinate D-ribonucleotide:diphosphate phosphoribosyltransferase (EC 2.4.2.11), encoded by pncB.
- H2O + nicotinamide ⇌ NH4(+) + nicotinate in the intracellular. Nicotinamide amidohydrolase (EC 3.5.1.19), encoded by pncA.
- H2O + beta-nicotinamide D-ribonucleotide ⇌ beta-nicotinamide D-riboside + phosphate in the intracellular. Nicotinamide ribonucleotide phosphohydrolase (EC 3.1.3.5), encoded by yfbR or surE.
- H(+) + nicotinamide + alpha-D-ribose 1-phosphate(2-) ⇌ beta-nicotinamide D-riboside + phosphate in the intracellular. N-Ribosylnicotinamide:orthophosphate ribosyltransferase (EC 2.4.2.1), encoded by deoD.
- Iminoaspartate + glycerone phosphate ⇌ 2 H2O + quinolinate(2-) + phosphate in the intracellular. glycerone phosphate:iminosuccinate alkyltransferase (cyclizing) (EC 2.5.1.72), encoded by nadA.